Model Exported from COBRA Toolbox (emilpaulitz/PCM): MetaCyc:L-lysine biosynthesis VI
Organism: Arabidopsis thaliana
7 reactions and 17 genes.

1. ATP:L-aspartate 4-phosphotransferase, EC 2.7.2.4
   Adenosine 5-triphosphate + Aspartate → Adenosine 5-diphosphate + Aspartyl-4-phosphate  (chloroplast)
   Genes: LOC125213304 or LOC125214511 or lcl_NC_062967.1_prot_XP_047971525.1_1497 or lcl_NC_062967.1_prot_XP_047971526.1_1498 or lcl_NC_062967.1_prot_XP_047971527.1_1496

2. L-Aspartate-4-semialdehyde:NADP+ oxidoreductase (phosphorylating), EC 1.2.1.11
   Nicotinamide adenine dinucleotide phosphate + Orthophosphate + Aspartate 4-semialdehyde ⇌ Nicotinamide adenine dinucleotide phosphate - reduced + H+, proton + Aspartyl-4-phosphate  (chloroplast)
   Genes: LOC125213948 or LOC125222167

3. LL-2,6-diaminoheptanedioate:2-oxoglutarate aminotransferase, EC 2.6.1.83
   alpha-Ketoglutarate, 2-Oxoglutarate + Diaminopimelate ⇌ H2O, water + Glutamate + H+, proton + 2,3,4,5-Tetrahydrodipicolinate  (chloroplast)
   Genes: LOC125191869 or LOC125221668

4. DAP aminotransferase, EC 2.6.1.83
   H2O, water + Glutamate + H+, proton + 2,3,4,5-Tetrahydrodipicolinate → alpha-Ketoglutarate, 2-Oxoglutarate + Diaminopimelate  (chloroplast)
   Genes: LOC125191869 or LOC125221668

5. LL-2,6-Diaminoheptanedioate 2-epimerase, EC 5.1.1.7
   Diaminopimelate ⇌ meso-Diaminopimelate  (chloroplast)
   Genes: LOC125208942 or lcl_NC_062967.1_prot_XP_047964434.1_5018

6. DAP decarboxylase, EC 4.1.1.20
   H+, proton + meso-Diaminopimelate → CO2, carbon dioxide + Lysine  (chloroplast)
   Genes: LOC125214985 or LOC125224097

7. Tetrahydrodipicolinate synthase, EC 4.3.3.7
   Pyruvate + Aspartate 4-semialdehyde → H2O, water + H+, proton + (2S,4S)-4-Hydroxy-2,3,4,5-tetrahydrodipicolinate  (chloroplast)
   Genes: LOC125216609 or LOC125222656 or lcl_NC_062967.1_prot_XP_047974317.1_5248 or lcl_NC_062969.1_prot_XP_047941554.1_5744

Genes: LOC125213304, LOC125214511, lcl_NC_062967.1_prot_XP_047971525.1_1497, lcl_NC_062967.1_prot_XP_047971526.1_1498, lcl_NC_062967.1_prot_XP_047971527.1_1496, LOC125213948, LOC125222167, LOC125208942, lcl_NC_062967.1_prot_XP_047964434.1_5018, LOC125191869, LOC125221668, LOC125216609, LOC125222656, lcl_NC_062967.1_prot_XP_047974317.1_5248, lcl_NC_062969.1_prot_XP_047941554.1_5744, LOC125214985, LOC125224097